# Biosynthesis of amino acids - Hydrogenobaculum sp. SN
KEGG pathway hys01230
Organism: Hydrogenobaculum sp. SN (Prokaryotes > Bacteria > Aquificota > Hydrogenobaculum)
The steps and any description are KEGG's general ones. This genome's genes are matched to them by orthology.
Class: Pathway map

This map presents a modular architecture of the biosynthesis pathways of twenty amino acids, which may be viewed as consisting of the core part and its extensions. The core part is the KEGG module for conversion of three-carbon compounds from glyceraldehyde-3P to pyruvate, together with the pathways around serine and glycine. This KEGG module is the most conserved one in the KEGG MODULE database and is found in almost all the completely sequenced genomes. The extensions are the pathways containing the reaction modules RM001, RM033, RM032, and RM002 for biosynthesis of branched-chain amino acids (left) and basic amino acids (bottom), and the pathways for biosynthesis of histidine and aromatic amino acids (top right). It is interesting to note that the so-called essential amino acids that cannot be synthesized in human and other organisms generally appear in these extensions. Furthermore, the bottom extension of basic amino acids appears to be most divergent containing multiple pathways for lysine biosynthesis and multiple gene sets for arginine biosynthesis.

## Valine/isoleucine biosynthesis, pyruvate => valine / 2-oxobutanoate => isoleucine (module M00019, complete in this genome)
1. Pyruvate => (S)-2-Acetolactate. (S)-2-Acetolactate + CO2 <=> 2 Pyruvate (R00226, EC 2.2.1.6). Catalysed by acetolactate synthase I/II/III large subunit: HydSN_1231; acetolactate synthase I/III small subunit: HydSN_1230.
2. (S)-2-Acetolactate <=> 3-Hydroxy-3-methyl-2-oxobutanoic acid (R05071, EC 1.1.1.86). Catalysed by ketol-acid reductoisomerase: HydSN_0069.
3. 3-Hydroxy-3-methyl-2-oxobutanoic acid => (R)-2,3-Dihydroxy-3-methylbutanoate. (R)-2,3-Dihydroxy-3-methylbutanoate + NADP+ <=> 3-Hydroxy-3-methyl-2-oxobutanoic acid + NADPH + H+ (R04440, EC 1.1.1.86). Catalysed by ketol-acid reductoisomerase: HydSN_0069.
- Alternative to steps 2-3: (S)-2-Acetolactate => (R)-2,3-Dihydroxy-3-methylbutanoate. (R)-2,3-Dihydroxy-3-methylbutanoate + NADP+ <=> (S)-2-Acetolactate + NADPH + H+ (R04439, EC 1.1.1.86). Catalysed by ketol-acid reductoisomerase: HydSN_0069.
4. (R)-2,3-Dihydroxy-3-methylbutanoate => 3-Methyl-2-oxobutanoic acid. (R)-2,3-Dihydroxy-3-methylbutanoate <=> 3-Methyl-2-oxobutanoic acid + H2O (R04441, EC 4.2.1.9). Catalysed by dihydroxy-acid dehydratase: HydSN_0225.
5. 3-Methyl-2-oxobutanoic acid <=> L-Valine. L-Valine + 2-Oxoglutarate <=> 3-Methyl-2-oxobutanoic acid + L-Glutamate (R01214, EC 2.6.1.42). Catalysed by branched-chain amino acid aminotransferase: HydSN_1385.
6. New starting compound: 2-Oxobutanoate => (S)-2-Aceto-2-hydroxybutanoate. Pyruvate + 2-Oxobutanoate <=> (S)-2-Aceto-2-hydroxybutanoate + CO2 (R08648, EC 2.2.1.6). Catalysed by acetolactate synthase I/II/III large subunit: HydSN_1231; acetolactate synthase I/III small subunit: HydSN_1230.
7. (S)-2-Aceto-2-hydroxybutanoate <=> (R)-3-Hydroxy-3-methyl-2-oxopentanoate (R05069, EC 1.1.1.86). Catalysed by ketol-acid reductoisomerase: HydSN_0069.
8. (R)-3-Hydroxy-3-methyl-2-oxopentanoate => (R)-2,3-Dihydroxy-3-methylpentanoate. (R)-2,3-Dihydroxy-3-methylpentanoate + NADP+ <=> (R)-3-Hydroxy-3-methyl-2-oxopentanoate + NADPH + H+ (R05068, EC 1.1.1.86). Catalysed by ketol-acid reductoisomerase: HydSN_0069.
9. (R)-2,3-Dihydroxy-3-methylpentanoate => (S)-3-Methyl-2-oxopentanoic acid. (R)-2,3-Dihydroxy-3-methylpentanoate <=> (S)-3-Methyl-2-oxopentanoic acid + H2O (R05070, EC 4.2.1.9). Catalysed by dihydroxy-acid dehydratase: HydSN_0225.
10. (S)-3-Methyl-2-oxopentanoic acid <=> L-Isoleucine. L-Isoleucine + 2-Oxoglutarate <=> (S)-3-Methyl-2-oxopentanoic acid + L-Glutamate (R02199, EC 2.6.1.42). Catalysed by branched-chain amino acid aminotransferase: HydSN_1385.

## Lysine biosynthesis, DAP aminotransferase pathway, aspartate => lysine (module M00527, complete in this genome)
1. L-Aspartate => 4-Phospho-L-aspartate. ATP + L-Aspartate <=> ADP + 4-Phospho-L-aspartate (R00480, EC 2.7.2.4). Catalysed by aspartate kinase: HydSN_0800.
2. 4-Phospho-L-aspartate => L-Aspartate 4-semialdehyde. L-Aspartate 4-semialdehyde + Orthophosphate + NADP+ <=> 4-Phospho-L-aspartate + NADPH + H+ (R02291, EC 1.2.1.11). Catalysed by aspartate-semialdehyde dehydrogenase: HydSN_0402.
3. L-Aspartate 4-semialdehyde => (2S,4S)-4-Hydroxy-2,3,4,5-tetrahydrodipicolinate. L-Aspartate 4-semialdehyde + Pyruvate <=> (2S,4S)-4-Hydroxy-2,3,4,5-tetrahydrodipicolinate + H2O (R10147, EC 4.3.3.7). Catalysed by 4-hydroxy-tetrahydrodipicolinate synthase: HydSN_0351.
4. (2S,4S)-4-Hydroxy-2,3,4,5-tetrahydrodipicolinate => 2,3,4,5-Tetrahydrodipicolinate. 2,3,4,5-Tetrahydrodipicolinate + NAD+ + H2O <=> (2S,4S)-4-Hydroxy-2,3,4,5-tetrahydrodipicolinate + NADH + H+ (R04198, EC 1.17.1.8). Catalysed by 4-hydroxy-tetrahydrodipicolinate reductase: HydSN_0073. Alternatively: 2,3,4,5-Tetrahydrodipicolinate + NADP+ + H2O <=> (2S,4S)-4-Hydroxy-2,3,4,5-tetrahydrodipicolinate + NADPH + H+ (R04199, EC 1.17.1.8). Catalysed by 4-hydroxy-tetrahydrodipicolinate reductase: HydSN_0073.
5. 2,3,4,5-Tetrahydrodipicolinate => LL-2,6-Diaminoheptanedioate. LL-2,6-Diaminoheptanedioate + 2-Oxoglutarate <=> 2,3,4,5-Tetrahydrodipicolinate + L-Glutamate + H2O (R07613, EC 2.6.1.83). Catalysed by LL-diaminopimelate aminotransferase: HydSN_0485.
6. LL-2,6-Diaminoheptanedioate <=> meso-2,6-Diaminoheptanedioate (R02735, EC 5.1.1.7). Catalysed by diaminopimelate epimerase: HydSN_1189.
7. meso-2,6-Diaminoheptanedioate => L-Lysine. meso-2,6-Diaminoheptanedioate <=> L-Lysine + CO2 (R00451, EC 4.1.1.20). Catalysed by diaminopimelate decarboxylase: HydSN_0521.

## Tryptophan biosynthesis, chorismate => tryptophan (module M00023, complete in this genome)
1. Chorismate => Anthranilate. Chorismate + Ammonia <=> Anthranilate + Pyruvate + H2O (R00985, EC 4.1.3.27). Catalysed by anthranilate synthase component I: HydSN_0554; anthranilate synthase component II: HydSN_1489. Alternatively: Chorismate + L-Glutamine <=> Anthranilate + Pyruvate + L-Glutamate (R00986, EC 4.1.3.27). Catalysed by anthranilate synthase component I: HydSN_0554; anthranilate synthase component II: HydSN_1489.
2. Anthranilate => N-(5-Phospho-D-ribosyl)anthranilate. N-(5-Phospho-D-ribosyl)anthranilate + Diphosphate <=> Anthranilate + 5-Phospho-alpha-D-ribose 1-diphosphate (R01073, EC 2.4.2.18). Catalysed by anthranilate phosphoribosyltransferase: HydSN_0155.
3. N-(5-Phospho-D-ribosyl)anthranilate <=> 1-(2-Carboxyphenylamino)-1-deoxy-D-ribulose 5-phosphate (R03509, EC 5.3.1.24). Catalysed by phosphoribosylanthranilate isomerase: HydSN_1278.
4. 1-(2-Carboxyphenylamino)-1-deoxy-D-ribulose 5-phosphate => Indoleglycerol phosphate. 1-(2-Carboxyphenylamino)-1-deoxy-D-ribulose 5-phosphate <=> Indoleglycerol phosphate + CO2 + H2O (R03508, EC 4.1.1.48). Catalysed by indole-3-glycerol phosphate synthase: HydSN_1226.
5. Indoleglycerol phosphate => L-Tryptophan. L-Serine + Indoleglycerol phosphate <=> L-Tryptophan + D-Glyceraldehyde 3-phosphate + H2O (R02722, EC 4.2.1.20). Catalysed by tryptophan synthase alpha chain: HydSN_1268; tryptophan synthase beta chain: HydSN_0123.

## Glycolysis, core module involving three-carbon compounds (module M00002, complete in this genome)
1. Glycerone phosphate <=> D-Glyceraldehyde 3-phosphate. D-Glyceraldehyde 3-phosphate <=> Glycerone phosphate (R01015, EC 5.3.1.1). Catalysed by triosephosphate isomerase (TIM): HydSN_1376.
2. D-Glyceraldehyde 3-phosphate <=> 3-Phospho-D-glyceroyl phosphate. D-Glyceraldehyde 3-phosphate + Orthophosphate + NAD+ <=> 3-Phospho-D-glyceroyl phosphate + NADH + H+ (R01061, EC 1.2.1.12). Catalysed by glyceraldehyde 3-phosphate dehydrogenase (phosphorylating): HydSN_0470.
3. 3-Phospho-D-glyceroyl phosphate <=> 3-Phospho-D-glycerate. ATP + 3-Phospho-D-glycerate <=> ADP + 3-Phospho-D-glyceroyl phosphate (R01512, EC 2.7.2.3). Catalysed by phosphoglycerate kinase: HydSN_0751.
4. 3-Phospho-D-glycerate <=> 2-Phospho-D-glycerate. 2-Phospho-D-glycerate <=> 3-Phospho-D-glycerate (R01518, EC 5.4.2.11). Catalysed by 2,3-bisphosphoglycerate-dependent phosphoglycerate mutase: HydSN_1535.
5. 2-Phospho-D-glycerate <=> Phosphoenolpyruvate. 2-Phospho-D-glycerate <=> Phosphoenolpyruvate + H2O (R00658, EC 4.2.1.11). Catalysed by enolase 1/2/3: HydSN_1273.
6. Phosphoenolpyruvate => Pyruvate. ATP + Pyruvate <=> ADP + Phosphoenolpyruvate (R00200, EC 2.7.1.40). Catalysed by pyruvate kinase: HydSN_0579.

## Threonine biosynthesis, aspartate => homoserine => threonine (module M00018, complete in this genome)
1. L-Aspartate => 4-Phospho-L-aspartate. Reaction R00480 (HydSN_0800), as in step 1 of module M00527.
2. 4-Phospho-L-aspartate => L-Aspartate 4-semialdehyde. Reaction R02291 (HydSN_0402), as in step 2 of module M00527.
3. L-Aspartate 4-semialdehyde => L-Homoserine. L-Homoserine + NAD+ <=> L-Aspartate 4-semialdehyde + NADH + H+ (R01773, EC 1.1.1.3). Catalysed by homoserine dehydrogenase: HydSN_1431. Alternatively: L-Homoserine + NADP+ <=> L-Aspartate 4-semialdehyde + NADPH + H+ (R01775, EC 1.1.1.3). Catalysed by homoserine dehydrogenase: HydSN_1431.
4. L-Homoserine => O-Phospho-L-homoserine. ATP + L-Homoserine <=> ADP + O-Phospho-L-homoserine (R01771, EC 2.7.1.39). Catalysed by homoserine kinase: HydSN_0599.
5. O-Phospho-L-homoserine => L-Threonine. O-Phospho-L-homoserine + H2O <=> L-Threonine + Orthophosphate (R01466, EC 4.2.3.1). Catalysed by threonine synthase: HydSN_0335, HydSN_0628.

## Ornithine biosynthesis, glutamate => ornithine (module M00028, complete in this genome)
1. L-Glutamate => N-Acetyl-L-glutamate. Acetyl-CoA + L-Glutamate <=> CoA + N-Acetyl-L-glutamate (R00259, EC 2.3.1.1). Catalysed by amino-acid N-acetyltransferase: HydSN_1158; glutamate N-acetyltransferase / amino-acid N-acetyltransferase: HydSN_0489.
2. N-Acetyl-L-glutamate => N-Acetyl-L-glutamate 5-phosphate. ATP + N-Acetyl-L-glutamate <=> ADP + N-Acetyl-L-glutamate 5-phosphate (R02649, EC 2.7.2.8). Catalysed by acetylglutamate kinase: HydSN_0338.
3. N-Acetyl-L-glutamate 5-phosphate => N-Acetyl-L-glutamate 5-semialdehyde. N-Acetyl-L-glutamate 5-semialdehyde + Orthophosphate + NADP+ <=> N-Acetyl-L-glutamate 5-phosphate + NADPH + H+ (R03443, EC 1.2.1.38). Catalysed by N-acetyl-gamma-glutamyl-phosphate reductase: HydSN_1023.
4. N-Acetyl-L-glutamate 5-semialdehyde => N-Acetylornithine. N-Acetylornithine + 2-Oxoglutarate <=> N-Acetyl-L-glutamate 5-semialdehyde + L-Glutamate (R02283, EC 2.6.1.11). Catalysed by acetylornithine/N-succinyldiaminopimelate aminotransferase: HydSN_1391.
5. N-Acetylornithine => L-Ornithine. N-Acetylornithine + L-Glutamate <=> L-Ornithine + N-Acetyl-L-glutamate (R02282, EC 2.3.1.35). Catalysed by glutamate N-acetyltransferase / amino-acid N-acetyltransferase: HydSN_0489.

## Pentose phosphate pathway, non-oxidative phase, fructose-6P => ribose-5P (module M00007, complete in this genome)
1. D-Fructose 6-phosphate + D-Glyceraldehyde 3-phosphate <=> D-Erythrose 4-phosphate + D-Xylulose 5-phosphate (R01067, EC 2.2.1.1). Catalysed by transketolase: HydSN_1331.
2. D-Erythrose 4-phosphate + D-Fructose 6-phosphate <=> Sedoheptulose 7-phosphate + D-Glyceraldehyde 3-phosphate. Sedoheptulose 7-phosphate + D-Glyceraldehyde 3-phosphate <=> D-Erythrose 4-phosphate + D-Fructose 6-phosphate (R08575, EC 2.2.1.2). Catalysed by transaldolase: HydSN_0828.
3. Sedoheptulose 7-phosphate + D-Glyceraldehyde 3-phosphate <=> D-Ribose 5-phosphate + D-Xylulose 5-phosphate (R01641, EC 2.2.1.1). Catalysed by transketolase: HydSN_1331.
4. D-Xylulose 5-phosphate <=> D-Ribulose 5-phosphate. D-Ribulose 5-phosphate <=> D-Xylulose 5-phosphate (R01529, EC 5.1.3.1). Catalysed by ribulose-phosphate 3-epimerase: HydSN_0903.
5. D-Ribulose 5-phosphate <=> D-Ribose 5-phosphate. Reaction R01056. No gene is listed for this step.

## Proline biosynthesis, glutamate => proline (module M00015, complete in this genome)
1. L-Glutamate => L-Glutamyl 5-phosphate. ATP + L-Glutamate <=> ADP + L-Glutamyl 5-phosphate (R00239, EC 2.7.2.11). Catalysed by glutamate 5-kinase: HydSN_0461.
2. L-Glutamyl 5-phosphate => L-Glutamate 5-semialdehyde. L-Glutamate 5-semialdehyde + Orthophosphate + NADP+ <=> L-Glutamyl 5-phosphate + NADPH + H+ (R03313, EC 1.2.1.41). Catalysed by glutamate-5-semialdehyde dehydrogenase: HydSN_0690.
3. L-Glutamate 5-semialdehyde => (S)-1-Pyrroline-5-carboxylate. L-Glutamate 5-semialdehyde <=> (S)-1-Pyrroline-5-carboxylate + H2O (R03314). Non-enzymatic.
4. (S)-1-Pyrroline-5-carboxylate => L-Proline. L-Proline + NADP+ <=> (S)-1-Pyrroline-5-carboxylate + NADPH + H+ (R01251, EC 1.5.1.2). Catalysed by pyrroline-5-carboxylate reductase: HydSN_0793.

## Arginine biosynthesis, ornithine => arginine (module M00844, complete in this genome)
1. Carbamoyl phosphate + L-Ornithine => L-Citrulline. Carbamoyl phosphate + L-Ornithine <=> Orthophosphate + L-Citrulline (R01398, EC 2.1.3.3). Catalysed by ornithine carbamoyltransferase: HydSN_1020.
2. L-Citrulline + L-Aspartate => N-(L-Arginino)succinate. ATP + L-Citrulline + L-Aspartate <=> AMP + Diphosphate + N-(L-Arginino)succinate (R01954, EC 6.3.4.5). Catalysed by argininosuccinate synthase: HydSN_0483.
3. N-(L-Arginino)succinate => L-Arginine + Fumarate. N-(L-Arginino)succinate <=> Fumarate + L-Arginine (R01086, EC 4.3.2.1). Catalysed by argininosuccinate lyase: HydSN_0170.

## Histidine biosynthesis, PRPP => histidine (module M00026, partly present)
1. 5-Phospho-alpha-D-ribose 1-diphosphate => 1-(5-Phospho-D-ribosyl)-ATP. 1-(5-Phospho-D-ribosyl)-ATP + Diphosphate <=> ATP + 5-Phospho-alpha-D-ribose 1-diphosphate (R01071, EC 2.4.2.17). Catalysed by ATP phosphoribosyltransferase: HydSN_0635; ATP phosphoribosyltransferase regulatory subunit: HydSN_0438.
2. 1-(5-Phospho-D-ribosyl)-ATP => Phosphoribosyl-AMP. 1-(5-Phospho-D-ribosyl)-ATP + H2O <=> Phosphoribosyl-AMP + Diphosphate (R04035, EC 3.6.1.31). Catalysed by phosphoribosyl-AMP cyclohydrolase / phosphoribosyl-ATP pyrophosphohydrolase: phosphoribosyl-AMP cyclohydrolase (HydSN_0883).
3. Phosphoribosyl-AMP => 5-(5-Phospho-D-ribosylaminoformimino)-1-(5-phosphoribosyl)-imidazole-4-carboxamide. Phosphoribosyl-AMP + H2O <=> 5-(5-Phospho-D-ribosylaminoformimino)-1-(5-phosphoribosyl)-imidazole-4-carboxamide (R04037, EC 3.5.4.19). Catalysed by phosphoribosyl-AMP cyclohydrolase / phosphoribosyl-ATP pyrophosphohydrolase: phosphoribosyl-AMP cyclohydrolase.
4. 5-(5-Phospho-D-ribosylaminoformimino)-1-(5-phosphoribosyl)-imidazole-4-carboxamide <=> N-(5'-Phospho-D-1'-ribulosylformimino)-5-amino-1-(5''-phospho-D-ribosyl)-4-imidazolecarboxamide (R04640, EC 5.3.1.16). Catalysed by phosphoribosylformimino-5-aminoimidazole carboxamide ribotide isomerase: HydSN_0812.
5. N-(5'-Phospho-D-1'-ribulosylformimino)-5-amino-1-(5''-phospho-D-ribosyl)-4-imidazolecarboxamide => D-erythro-1-(Imidazol-4-yl)glycerol 3-phosphate. N-(5'-Phospho-D-1'-ribulosylformimino)-5-amino-1-(5''-phospho-D-ribosyl)-4-imidazolecarboxamide + L-Glutamine <=> D-erythro-1-(Imidazol-4-yl)glycerol 3-phosphate + 1-(5'-Phosphoribosyl)-5-amino-4-imidazolecarboxamide + L-Glutamate (R04558, EC 4.3.2.10). Catalysed by imidazole glycerol-phosphate synthase subunit HisF: HydSN_0447; imidazole glycerol-phosphate synthase subunit HisH: HydSN_1403.
6. D-erythro-1-(Imidazol-4-yl)glycerol 3-phosphate => 3-(Imidazol-4-yl)-2-oxopropyl phosphate. D-erythro-1-(Imidazol-4-yl)glycerol 3-phosphate <=> 3-(Imidazol-4-yl)-2-oxopropyl phosphate + H2O (R03457, EC 4.2.1.19). Catalysed by imidazoleglycerol-phosphate dehydratase: HydSN_0367.
7. 3-(Imidazol-4-yl)-2-oxopropyl phosphate => L-Histidinol phosphate. L-Histidinol phosphate + 2-Oxoglutarate <=> 3-(Imidazol-4-yl)-2-oxopropyl phosphate + L-Glutamate (R03243, EC 2.6.1.9). Catalysed by histidinol-phosphate aminotransferase: HydSN_1116.
8. L-Histidinol phosphate => L-Histidinol. Reaction R03013. No gene is listed for this step.
9. L-Histidinol => L-Histidinal. L-Histidinol + NAD+ <=> L-Histidinal + NADH + H+ (R03012, EC 1.1.1.23). Catalysed by histidinol dehydrogenase: HydSN_0910.
10. L-Histidinal => L-Histidine. L-Histidinal + H2O + NAD+ <=> L-Histidine + NADH + H+ (R01163, EC 1.1.1.23). Catalysed by histidinol dehydrogenase: HydSN_0910.

## Shikimate pathway, phosphoenolpyruvate + erythrose-4P => chorismate (module M00022, partly present)
1. Phosphoenolpyruvate + D-Erythrose 4-phosphate => 2-Dehydro-3-deoxy-D-arabino-heptonate 7-phosphate. Reaction R01826. No gene is listed for this step.
2. 2-Dehydro-3-deoxy-D-arabino-heptonate 7-phosphate => 3-Dehydroquinate. Reaction R03083. No gene is listed for this step.
3. 3-Dehydroquinate => 3-Dehydroshikimate. 3-Dehydroquinate <=> 3-Dehydroshikimate + H2O (R03084, EC 4.2.1.10). Catalysed by 3-dehydroquinate dehydratase I: HydSN_0228.
4. 3-Dehydroshikimate => Shikimate. Shikimate + NADP+ <=> 3-Dehydroshikimate + NADPH + H+ (R02413, EC 1.1.1.25). Catalysed by shikimate dehydrogenase: HydSN_1213.
5. Shikimate => Shikimate 3-phosphate. ATP + Shikimate <=> ADP + Shikimate 3-phosphate (R02412, EC 2.7.1.71). Catalysed by shikimate kinase: HydSN_1061.
6. Shikimate 3-phosphate => 5-O-(1-Carboxyvinyl)-3-phosphoshikimate. Phosphoenolpyruvate + Shikimate 3-phosphate <=> Orthophosphate + 5-O-(1-Carboxyvinyl)-3-phosphoshikimate (R03460, EC 2.5.1.19). Catalysed by 3-phosphoshikimate 1-carboxyvinyltransferase: HydSN_1001.
7. 5-O-(1-Carboxyvinyl)-3-phosphoshikimate => Chorismate. 5-O-(1-Carboxyvinyl)-3-phosphoshikimate <=> Chorismate + Orthophosphate (R01714, EC 4.2.3.5). Catalysed by chorismate synthase: HydSN_0229.

## Tyrosine biosynthesis, chorismate => HPP => tyrosine (module M00025, partly present)
1. Chorismate <=> Prephenate (R01715, EC 5.4.99.5). Catalysed by chorismate mutase / prephenate dehydratase: HydSN_0132.
2. Prephenate => 3-(4-Hydroxyphenyl)pyruvate. Prephenate + NAD+ <=> 3-(4-Hydroxyphenyl)pyruvate + CO2 + NADH + H+ (R01728, EC 1.3.1.12). Catalysed by prephenate dehydrogenase: HydSN_1641.
3. 3-(4-Hydroxyphenyl)pyruvate => L-Tyrosine. L-Tyrosine + 2-Oxoglutarate <=> 3-(4-Hydroxyphenyl)pyruvate + L-Glutamate (R00734, EC 2.6.1.1, 2.6.1.9). Catalysed by aspartate aminotransferase: HydSN_0429; histidinol-phosphate aminotransferase: HydSN_1116.

## Isoleucine biosynthesis, pyruvate => 2-oxobutanoate (module M00535, partly present)
1. Pyruvate => (R)-2-Methylmalate. Reaction R07399. No gene is listed for this step.
2. (R)-2-Methylmalate => 2-Methylmaleate. (R)-2-Methylmalate <=> 2-Methylmaleate + H2O (R03896, EC 4.2.1.35). Catalysed by 3-isopropylmalate/(R)-2-methylmalate dehydratase large subunit: HydSN_0518; 3-isopropylmalate/(R)-2-methylmalate dehydratase small subunit: HydSN_0443.
3. 2-Methylmaleate => D-erythro-3-Methylmalate. 2-Methylmaleate + H2O <=> D-erythro-3-Methylmalate (R03898, EC 4.2.1.35). Catalysed by 3-isopropylmalate/(R)-2-methylmalate dehydratase large subunit: HydSN_0518; 3-isopropylmalate/(R)-2-methylmalate dehydratase small subunit: HydSN_0443.
4. D-erythro-3-Methylmalate => 2-Oxobutanoate. 2-Oxobutanoate + CO2 + NADH + H+ <=> D-erythro-3-Methylmalate + NAD+ (R00994, EC 1.1.1.85). Catalysed by 3-isopropylmalate dehydrogenase: HydSN_1280.

## Serine biosynthesis, glycerate-3P => serine (module M00020, partly present)
1. 3-Phospho-D-glycerate <=> 3-Phosphonooxypyruvate. 3-Phospho-D-glycerate + NAD+ <=> 3-Phosphonooxypyruvate + NADH + H+ (R01513, EC 1.1.1.95). Catalysed by D-3-phosphoglycerate dehydrogenase / 2-oxoglutarate reductase: HydSN_0799.
2. 3-Phosphonooxypyruvate <=> O-Phospho-L-serine. Reaction R04173. No gene is listed for this step.
3. O-Phospho-L-serine => L-Serine. O-Phospho-L-serine + H2O <=> L-Serine + Orthophosphate (R00582, EC 3.1.3.3). Catalysed by phosphoserine phosphatase: HydSN_0986, HydSN_1638.

## Citrate cycle, first carbon oxidation, oxaloacetate => 2-oxoglutarate (module M00010, partly present)
1. Oxaloacetate + Acetyl-CoA => Citrate. Reaction R00351. No gene is listed for this step.
2. Citrate => Isocitrate. Citrate <=> cis-Aconitate + H2O (R01325, EC 4.2.1.3). Catalysed by aconitate hydratase: HydSN_0609. Then: Isocitrate <=> cis-Aconitate + H2O (R01900, EC 4.2.1.3). Catalysed by aconitate hydratase: HydSN_0609. Alternatively: Citrate <=> Isocitrate (R01324, EC 4.2.1.3). Catalysed by aconitate hydratase: HydSN_0609.
3. Isocitrate => 2-Oxoglutarate. Isocitrate + NADP+ <=> Oxalosuccinate + NADPH + H+ (R01899, EC 1.1.1.42). Catalysed by isocitrate dehydrogenase: HydSN_1451. Then: Oxalosuccinate <=> 2-Oxoglutarate + CO2 (R00268, EC 1.1.1.42). Catalysed by isocitrate dehydrogenase: HydSN_1451. Alternatively: Isocitrate + NADP+ <=> 2-Oxoglutarate + CO2 + NADPH + H+ (R00267, EC 1.1.1.42). Catalysed by isocitrate dehydrogenase: HydSN_1451.

## Further reactions
- N-Succinyl-2-L-amino-6-oxoheptanedioate => N-Succinyl-LL-2,6-diaminoheptanedioate. N-Succinyl-LL-2,6-diaminoheptanedioate + 2-Oxoglutarate <=> N-Succinyl-2-L-amino-6-oxoheptanedioate + L-Glutamate (R04475, EC 2.6.1.17). Catalysed by acetylornithine/N-succinyldiaminopimelate aminotransferase: HydSN_1391.
- L-Homocysteine => L-Methionine. 5-Methyltetrahydropteroyltri-L-glutamate + L-Homocysteine <=> Tetrahydropteroyltri-L-glutamate + L-Methionine (R04405, EC 2.1.1.14). Catalysed by 5-methyltetrahydropteroyltriglutamate--homocysteine methyltransferase: HydSN_1515.
- L-Methionine => S-Adenosyl-L-methionine. Orthophosphate + Diphosphate + S-Adenosyl-L-methionine <=> ATP + L-Methionine + H2O (R00177, EC 2.5.1.6). Catalysed by S-adenosylmethionine synthetase: HydSN_0173, HydSN_0757.
- D-Fructose 1,6-bisphosphate <=> D-Glyceraldehyde 3-phosphate. D-Fructose 1,6-bisphosphate <=> Glycerone phosphate + D-Glyceraldehyde 3-phosphate (R01068, EC 4.1.2.13). Catalysed by fructose 1,6-bisphosphate aldolase/phosphatase: HydSN_0610; fructose-bisphosphate aldolase / 6-deoxy-5-ketofructose 1-phosphate synthase: HydSN_0190; fructose-bisphosphate aldolase / 2-amino-3,7-dideoxy-D-threo-hept-6-ulosonate synthase: HydSN_1610.
- Prephenate => Phenylpyruvate. Prephenate <=> Phenylpyruvate + H2O + CO2 (R01373, EC 4.2.1.51). Catalysed by chorismate mutase / prephenate dehydratase: HydSN_0132.
- Phenylpyruvate => L-Phenylalanine. L-Phenylalanine + 2-Oxoglutarate <=> Phenylpyruvate + L-Glutamate (R00694, EC 2.6.1.1, 2.6.1.9). Catalysed by aspartate aminotransferase: HydSN_0429; histidinol-phosphate aminotransferase: HydSN_1116.
- L-Arogenate => L-Phenylalanine. L-Arogenate <=> L-Phenylalanine + H2O + CO2 (R00691, EC 4.2.1.51). Catalysed by chorismate mutase / prephenate dehydratase: HydSN_0132.
- D-Ribose 5-phosphate => 5-Phospho-alpha-D-ribose 1-diphosphate. ATP + D-Ribose 5-phosphate <=> AMP + 5-Phospho-alpha-D-ribose 1-diphosphate (R01049, EC 2.7.6.1). Catalysed by ribose-phosphate pyrophosphokinase: HydSN_0022.
- Pyruvate => Oxaloacetate. ATP + Pyruvate + HCO3- <=> ADP + Orthophosphate + Oxaloacetate (R00344, EC 6.4.1.1). Catalysed by pyruvate carboxylase subunit A: HydSN_0792; pyruvate carboxylase subunit B: HydSN_0634.
- 3-Methyl-2-oxobutanoic acid => alpha-Isopropylmalate. alpha-Isopropylmalate + CoA <=> Acetyl-CoA + 3-Methyl-2-oxobutanoic acid + H2O (R01213, EC 2.3.3.13). Catalysed by 2-isopropylmalate synthase: HydSN_1212, HydSN_1232.
- alpha-Isopropylmalate => (2R,3S)-3-Isopropylmalate. (2R,3S)-3-Isopropylmalate <=> alpha-Isopropylmalate (R10170, EC 4.2.1.33). Catalysed by 3-isopropylmalate/(R)-2-methylmalate dehydratase large subunit: HydSN_0518; 3-isopropylmalate/(R)-2-methylmalate dehydratase small subunit: HydSN_0443.
- (2R,3S)-3-Isopropylmalate => 4-Methyl-2-oxopentanoate. (2R,3S)-3-Isopropylmalate + NAD+ <=> 4-Methyl-2-oxopentanoate + CO2 + NADH + H+ (R10052, EC 1.1.1.85). Catalysed by 3-isopropylmalate dehydrogenase: HydSN_1280.
- L-Aspartate <=> Oxaloacetate. L-Aspartate + 2-Oxoglutarate <=> Oxaloacetate + L-Glutamate (R00355, EC 2.6.1.1). Catalysed by aspartate aminotransferase: HydSN_0429.
- L-Aspartate => L-Asparagine. ATP + L-Aspartate + L-Glutamine + H2O <=> AMP + Diphosphate + L-Asparagine + L-Glutamate (R00578, EC 6.3.5.4). Catalysed by asparagine synthase (glutamine-hydrolysing): HydSN_1621.
- L-Glutamate => L-Glutamine. ATP + L-Glutamate + Ammonia <=> ADP + Orthophosphate + L-Glutamine (R00253, EC 6.3.1.2). Catalysed by glutamine synthetase: HydSN_0142.
- L-Glutamine => L-Glutamate. 2 L-Glutamate + NADP+ <=> L-Glutamine + 2-Oxoglutarate + NADPH + H+ (R00114, EC 1.4.1.13). Catalysed by glutamate synthase (NADPH) large chain: HydSN_1235; glutamate synthase (NADPH) small chain: HydSN_1091.
- Glycine <=> L-Serine. 5,10-Methylenetetrahydrofolate + Glycine + H2O <=> Tetrahydrofolate + L-Serine (R00945, EC 2.1.2.1). Catalysed by glycine hydroxymethyltransferase: HydSN_0498.
- (S)-1-Pyrroline-5-carboxylate => L-Proline. L-Proline + NAD+ <=> (S)-1-Pyrroline-5-carboxylate + NADH + H+ (R01248, EC 1.5.1.2). Catalysed by pyrroline-5-carboxylate reductase: HydSN_0793.
- O-Acetyl-L-serine => S-Sulfo-L-cysteine. O-Acetyl-L-serine + Thiosulfate <=> S-Sulfo-L-cysteine + Acetate (R03132, EC 2.5.1.144). Catalysed by S-sulfo-L-cysteine synthase (O-acetyl-L-serine-dependent): HydSN_0239.
- L-Histidinol => L-Histidine. L-Histidinol + 2 NAD+ + H2O <=> L-Histidine + 2 NADH + 2 H+ (R01158, EC 1.1.1.23). Catalysed by histidinol dehydrogenase: HydSN_0910.
- L-Leucine <=> 4-Methyl-2-oxopentanoate. L-Leucine + 2-Oxoglutarate <=> 4-Methyl-2-oxopentanoate + L-Glutamate (R01090, EC 2.6.1.42). Catalysed by branched-chain amino acid aminotransferase: HydSN_1385.

## Modules complete in this genome
- Lysine biosynthesis, DAP aminotransferase pathway, aspartate => lysine (M00527)
- Valine/isoleucine biosynthesis, pyruvate => valine / 2-oxobutanoate => isoleucine (M00019)
- Tryptophan biosynthesis, chorismate => tryptophan (M00023)
- Ornithine biosynthesis, glutamate => ornithine (M00028)
- Glycolysis, core module involving three-carbon compounds (M00002)
- PRPP biosynthesis, ribose-5P => PRPP (M00005)
- Pentose phosphate pathway, non-oxidative phase, fructose-6P => ribose-5P (M00007)
- Proline biosynthesis, glutamate => proline (M00015)
- Threonine biosynthesis, aspartate => homoserine => threonine (M00018)
- Leucine biosynthesis, 2-oxoisovalerate => 2-oxoisocaproate (M00432)
- Arginine biosynthesis, ornithine => arginine (M00844)
